# Lysine biosynthesis - Pseudomonas aeruginosa UCBPP-PA14
KEGG pathway pau00300
Organism: Pseudomonas aeruginosa UCBPP-PA14 (Prokaryotes > Bacteria > other Gammaproteobacteria > Pseudomonas)
Projected from a reference pathway through KEGG orthologs, so not all of it need apply to this organism.
Class: Metabolism > Amino acid metabolism

## Lysine biosynthesis, succinyl-DAP pathway, aspartate => lysine (module M00016, complete in this genome)
(1) L-Aspartate => 4-Phospho-L-aspartate. ATP + L-Aspartate <=> ADP + 4-Phospho-L-aspartate (R00480, EC 2.7.2.4). Catalysed by aspartate kinase: lysC (PA14_52580).
(2) 4-Phospho-L-aspartate => L-Aspartate 4-semialdehyde. L-Aspartate 4-semialdehyde + Orthophosphate + NADP+ <=> 4-Phospho-L-aspartate + NADPH + H+ (R02291, EC 1.2.1.11). Catalysed by aspartate-semialdehyde dehydrogenase: asd (PA14_23800).
(3) L-Aspartate 4-semialdehyde => (2S,4S)-4-Hydroxy-2,3,4,5-tetrahydrodipicolinate. L-Aspartate 4-semialdehyde + Pyruvate <=> (2S,4S)-4-Hydroxy-2,3,4,5-tetrahydrodipicolinate + H2O (R10147, EC 4.3.3.7). Catalysed by 4-hydroxy-tetrahydrodipicolinate synthase: dapA (PA14_51270), dapA (PA14_09730), PA14_02730.
(4) (2S,4S)-4-Hydroxy-2,3,4,5-tetrahydrodipicolinate => 2,3,4,5-Tetrahydrodipicolinate. 2,3,4,5-Tetrahydrodipicolinate + NAD+ + H2O <=> (2S,4S)-4-Hydroxy-2,3,4,5-tetrahydrodipicolinate + NADH + H+ (R04198, EC 1.17.1.8). Catalysed by 4-hydroxy-tetrahydrodipicolinate reductase: dapB (PA14_62940). Alternatively: 2,3,4,5-Tetrahydrodipicolinate + NADP+ + H2O <=> (2S,4S)-4-Hydroxy-2,3,4,5-tetrahydrodipicolinate + NADPH + H+ (R04199, EC 1.17.1.8). Catalysed by 4-hydroxy-tetrahydrodipicolinate reductase: dapB.
(5) 2,3,4,5-Tetrahydrodipicolinate => N-Succinyl-2-L-amino-6-oxoheptanedioate. Succinyl-CoA + 2,3,4,5-Tetrahydrodipicolinate + H2O <=> CoA + N-Succinyl-2-L-amino-6-oxoheptanedioate (R04365, EC 2.3.1.117). Catalysed by 2,3,4,5-tetrahydropyridine-2,6-dicarboxylate N-succinyltransferase: dapD (PA14_16950).
(6) N-Succinyl-2-L-amino-6-oxoheptanedioate <=> N-Succinyl-LL-2,6-diaminoheptanedioate. N-Succinyl-LL-2,6-diaminoheptanedioate + 2-Oxoglutarate <=> N-Succinyl-2-L-amino-6-oxoheptanedioate + L-Glutamate (R04475, EC 2.6.1.17). Catalysed by acetylornithine/N-succinyldiaminopimelate aminotransferase: argD (PA14_06920); N-succinyldiaminopimelate aminotransferase: dapC (PA14_17030).
(7) N-Succinyl-LL-2,6-diaminoheptanedioate => LL-2,6-Diaminoheptanedioate. N-Succinyl-LL-2,6-diaminoheptanedioate + H2O <=> Succinate + LL-2,6-Diaminoheptanedioate (R02734, EC 3.5.1.18). Catalysed by succinyl-diaminopimelate desuccinylase: dapE (PA14_49380).
(8) LL-2,6-Diaminoheptanedioate <=> meso-2,6-Diaminoheptanedioate (R02735, EC 5.1.1.7). Catalysed by diaminopimelate epimerase: dapF (PA14_69690).
(9) meso-2,6-Diaminoheptanedioate => L-Lysine. meso-2,6-Diaminoheptanedioate <=> L-Lysine + CO2 (R00451, EC 4.1.1.20). Catalysed by diaminopimelate decarboxylase: lysA (PA14_69670).

## Further reactions
  2-Oxoadipate <=> L-2-Aminoadipate. L-2-Aminoadipate + 2-Oxoglutarate <=> 2-Oxoadipate + L-Glutamate (R01939, EC 2.6.1.39). Catalysed by 2-aminoadipate transaminase: PA14_43130.
  meso-2,6-Diaminoheptanedioate => UDP-N-acetylmuramoyl-L-alanyl-gamma-D-glutamyl-meso-2,6-diaminopimelate. ATP + UDP-N-acetylmuramoyl-L-alanyl-D-glutamate + meso-2,6-Diaminoheptanedioate <=> ADP + Orthophosphate + UDP-N-acetylmuramoyl-L-alanyl-gamma-D-glutamyl-meso-2,6-diaminopimelate (R02788, EC 6.3.2.13). Catalysed by UDP-N-acetylmuramoyl-L-alanyl-D-glutamate--2,6-diaminopimelate ligase: murE (PA14_57410).
  UDP-N-acetylmuramoyl-L-alanyl-gamma-D-glutamyl-meso-2,6-diaminopimelate => UDP-N-acetylmuramoyl-L-alanyl-D-glutamyl-6-carboxy-L-lysyl-D-alanyl-D-alanine. ATP + UDP-N-acetylmuramoyl-L-alanyl-gamma-D-glutamyl-meso-2,6-diaminopimelate + D-Alanyl-D-alanine <=> ADP + Orthophosphate + UDP-N-acetylmuramoyl-L-alanyl-D-glutamyl-6-carboxy-L-lysyl-D-alanyl-D-alanine (R04617, EC 6.3.2.10). Catalysed by UDP-N-acetylmuramoyl-tripeptide--D-alanyl-D-alanine ligase: murF (PA14_57390).
  L-Homoserine <=> L-Aspartate 4-semialdehyde. L-Homoserine + NAD+ <=> L-Aspartate 4-semialdehyde + NADH + H+ (R01773, EC 1.1.1.3). Catalysed by homoserine dehydrogenase: hom (PA14_16070).
  L-Homoserine <=> L-Aspartate 4-semialdehyde. L-Homoserine + NADP+ <=> L-Aspartate 4-semialdehyde + NADPH + H+ (R01775, EC 1.1.1.3). Catalysed by homoserine dehydrogenase: hom.

## Modules complete in this genome
  Lysine biosynthesis, succinyl-DAP pathway, aspartate => lysine (M00016)
